Organism: Rattus norvegicus
Category: Metabolic

Summary:
A triglyceride (TG, triacylglycerol, TAG, or triacylglyceride) is an ester derived from glycerol and three fatty acids. Triglycerides are the main constituents of body fat in humans and other animals, as well as vegetable fat. They are also present in the blood to enable the bidirectional transference of adipose fat and blood glucose from the liver, and are a major component of human skin oils (Wikipedia). De novo biosynthesis of triglycerides is also known as the phosphatidic acid pathway, and it is mainly associated with the liver and adipose tissue. All membrane-localized enzymes are coloured dark green in the image. First, dihydroxyacetone phosphate (or glycerone phosphate) from glycolysis is used by the cytosolic enzyme glycerol-3-phosphate dehydrogenase [NAD(+)] to synthesize sn-glycerol 3-phosphate. Second, the mitochondrial outer membrane enzyme glycerol-3-phosphate acyltransferase esterifies an acyl-group to the sn-1 position of sn-glycerol 3-phosphate to form 1-acyl-sn-glycerol 3-phosphate (lysophosphatidic acid or LPA). The next three steps are localized to the endoplasmic reticulum membrane. The enzyme 1-acyl-sn-glycerol-3-phosphate acyltransferase converts LPA into phosphatidic acid (1,2-diacyl-sn-glycerol 3-phosphate) by esterifying an acyl-group to the sn-2 position of the glycerol backbone. Next, magnesium-dependent phosphatidate phosphatase catalyzes the conversion of phosphatidic acid into diacylglycerol. Last, the enzyme diacylglycerol O-acyltransferase synthesizes triacylglycerol from diacylglycerol and a fatty acyl-CoA.

Reactions and transport:
1. NADH + Dihydroxyacetone phosphate + Hydrogen Ion => NAD + Glycerol 3-phosphate; enzyme: Glycerol-3-phosphate dehydrogenase [NAD(+)], cytoplasmic (Gpd1l)
2. Heneicosanoyl-CoA + Glycerol 3-phosphate => Coenzyme A + LPA(21:0/0:0); enzyme: Glycerol-3-phosphate acyltransferase 2, mitochondrial (Gpat2)
3. Transport: LPA(21:0/0:0) [Mitochondrial Outer Membrane] => LPA(21:0/0:0) [Endoplasmic Reticulum Membrane]
4. LPA(21:0/0:0) + Isooctadecanoyl-CoA => Coenzyme A + PA(21:0/i-18:0); enzyme: 1-acylglycerol-3-phosphate O-acyltransferase 1
5. Water + PA(21:0/i-18:0) => DG(21:0/i-18:0/0:0) + Phosphate; enzyme: Lipin 2
6. DG(21:0/i-18:0/0:0) + Isoheneicosanoyl-CoA => Coenzyme A + TG(21:0/i-18:0/i-21:0); enzyme: Diacylglycerol O-acyltransferase (Dgat1)

Linked pathways:
Glycolysis via Dihydroxyacetone phosphate

Proteins:
Glycerol-3-phosphate dehydrogenase [NAD(+)] (Gpd1l, D3ZAP9); Glycerol-3-phosphate acyltransferase 2, mitochondrial (Gpat2, D3ZI76); 1-acylglycerol-3-phosphate O-acyltransferase 1; Lipin 2; Diacylglycerol O-acyltransferase 1 (Dgat1, Q9ERM3)

Metabolites:
Coenzyme A; DG(21:0/i-18:0/0:0); Dihydroxyacetone phosphate; Glycerol 3-phosphate; Heneicosanoyl-CoA; Hydrogen Ion; Isoheneicosanoyl-CoA; Isooctadecanoyl-CoA; LPA(21:0/0:0); NAD; NADH; PA(21:0/i-18:0); Phosphate; TG(21:0/i-18:0/i-21:0); Water

Pathway: De Novo Triacylglycerol Biosynthesis TG(21:0/i-18:0/i-21:0) (SMP0106035, PW107076)